One subsystem of AGORA2 Lactobacillus casei UW4, a genome-scale metabolic model of Lactobacillus casei UW4, version 2.01: 10 reactions and 10 genes.
Reactions are grouped by the subsystem they have in other AGORA2 strains.

- 2-Dehydropantoate <=> 3-methyl-2-oxobutanoate + formaldehyde in the cytoplasm. 2 dehydropantoate formaldehyde lyase 3 methyl 2 oxobutanoate forming, encoded by A3OG_RS0102375. MetaNetX MNXR7147.
- apoprotein + CoA => acyl carrier protein + H+ + adenosine 3,5-bismonophosphate(4-) in the cytoplasm. acyl-carrier protein synthase (EC 2.7.8.7), encoded by A3OG_RS0110945 or WP_016365316.1 or A3OG_RS0106990. MetaNetX MNXR81542.
- 2-Dehydropantoate + H+ + NADPH => NADP+ + (R)-Pantoate in the cytoplasm. 2-dehydropantoate 2-reductase (EC 1.1.1.169), encoded by 1051661.3.1386.peg.
- ATP + (R)-Pantothenate => D-4-Phosphopantothenate + ADP + H+ in the cytoplasm. Pantothenate Kinase (EC 2.7.1.33), encoded by 1051661.3.1890_7.peg. Rhea 16376; KEGG R03018; MetaNetX MNXR103050.
- D-4-Phosphopantothenate + ATP + L-cysteine => N-((R)-4-Phosphopantothenoyl)-L-cysteine + AMP + H+ + Diphosphate in the cytoplasm. Phosphopantothenate-Cysteine Ligase (EC 6.3.2.-, 6.3.2.5), encoded by A3OG_RS0101155. Rhea 25159; KEGG R04230; MetaNetX MNXR103120.
- N-((R)-4-Phosphopantothenoyl)-L-cysteine + H+ => CO2 + Pantetheine 4-phosphate in the cytoplasm. Phosphopantothenoylcysteine Decarboxylase (EC 4.1.1.36), encoded by 1051661.3.1590.peg. Rhea 16796; KEGG R03269; MetaNetX MNXR103098.
- ATP + H+ + Pantetheine 4-phosphate => Dephospho-CoA + Diphosphate in the cytoplasm. Phosphopantetheine Adenylyltransferase (Ec 2.7.7.3), encoded by 1051661.3.1264_15.peg. MetaNetX MNXR4514.
- ATP + Dephospho-CoA => ADP + CoA + H+ in the cytoplasm. Dephospho Coenzyme A Kinase (EC 2.7.1.24), encoded by 1051661.3.1673_12.peg. Rhea 18248; KEGG R00130; MetaNetX MNXR97762.
- ATP + pantetheine <=> ADP + H+ + Pantetheine 4-phosphate in the cytoplasm. ATP:Pantothenate 4-Phosphotransferase (EC 2.7.1.33), encoded by 1051661.3.1890_7.peg. MetaNetX MNXR5843.
- D-4-Phosphopantothenate + CTP + L-cysteine => N-((R)-4-Phosphopantothenoyl)-L-cysteine + CMP + H+ + Diphosphate in the cytoplasm. (R)-4-Phosphopantothenate:L-Cysteine Ligase Ec:6.3.2.5, encoded by 1051661.3.1590.peg. MetaNetX MNXR4400.

Genes: A3OG_RS0102375, A3OG_RS0110945, WP_016365316.1, A3OG_RS0106990, 1051661.3.1673_12.peg, 1051661.3.1386.peg, 1051661.3.1890_7.peg, 1051661.3.1590.peg, A3OG_RS0101155, 1051661.3.1264_15.peg

Subsystem: CoA synthesis